One subsystem of The Consensus Genome-Scale Metabolic Model of Yeast (hongzhonglu/digital_cell_course), a genome-scale metabolic model of Saccharomyces cerevisiae S288C: 11 reactions and 10 genes.

- acetoacetyl-CoA + acetyl-CoA + H2O → 3-hydroxy-3-methylglutaryl-CoA + CoA + H+ in the cytoplasm. hydroxymethylglutaryl CoA synthase (EC 2.3.3.10), encoded by ERG13 [YML126C]. alternative MetaNetX ID MNXR100660 (PR #220)
- 3-hydroxy-3-methylglutaryl-CoA + 2 H+ + 2 NADPH → (R)-mevalonate + CoA + 2 NADP(+) in the cytoplasm. hydroxymethylglutaryl CoA reductase (EC 1.1.1.34), encoded by HMG2 [YLR450W] or HMG1 [YML075C]. alternative MetaNetX ID MNXR100659 (PR #220)
- (R)-mevalonate + ATP → (R)-5-phosphomevalonic acid + ADP + H+ in the cytoplasm. mevalonate kinase (atp) (EC 2.7.1.36), encoded by ERG12 [YMR208W].
- (R)-5-phosphomevalonic acid + ATP → (R)-5-diphosphomevalonic acid + ADP in the cytoplasm. phosphomevalonate kinase (EC 2.7.4.2), encoded by ERG8 [YMR220W].
- (R)-5-diphosphomevalonic acid + ATP → ADP + CO2 + isopentenyl diphosphate + phosphate in the cytoplasm. mevalonate pyrophoshate decarboxylase (EC 4.1.1.33), encoded by MVD1 [YNR043W].
- isopentenyl diphosphate + prenyl diphosphate(3-) → diphosphate + geranyl diphosphate in the cytoplasm. dimethylallyltranstransferase (EC 2.5.1.1, 2.5.1.10), encoded by ERG20 [YJL167W].
- geranyl diphosphate + isopentenyl diphosphate → farnesyl diphosphate + diphosphate in the cytoplasm. geranyltranstransferase (EC 2.5.1.1, 2.5.1.10), encoded by ERG20 [YJL167W].
- farnesyl diphosphate + isopentenyl diphosphate → geranylgeranyl diphosphate + diphosphate in the cytoplasm. farnesyltranstransferase (EC 2.5.1.-, 2.5.1.1, 2.5.1.10, 2.5.1.29), encoded by BTS1 [YPL069C]. PMID 7665600.
- isopentenyl diphosphate ⇌ prenyl diphosphate(3-) in the cytoplasm. isopentenyl-diphosphate D-isomerase (EC 5.3.3.2), encoded by IDI1 [YPL117C].
- acetoacetyl-CoA + acetyl-CoA + H2O → 3-hydroxy-3-methylglutaryl-CoA + CoA + H+ in the mitochondrion. hydroxymethylglutaryl CoA synthase (EC 2.3.3.10), encoded by ERG13 [YML126C].
- isopentenyl diphosphate + pentaprenyl diphosphate → diphosphate + hexaprenyl diphosphate in the mitochondrion. trans-pentaprenyltranstransferase (EC 2.5.1.-), encoded by COQ1 [YBR003W]. PMID 2198286.

Subsystem: Terpenoid backbone biosynthesis